# Other types of O-glycan biosynthesis - Paenibacillus sp. FSL R5-0912
KEGG pathway paeq00514
Organism: Paenibacillus sp. FSL R5-0912 (Prokaryotes > Bacteria > Bacilli > Paenibacillus)
The steps and any description are KEGG's general ones. This genome's genes are matched to them by orthology.
Class: Metabolism > Glycan biosynthesis and metabolism

[Reactions]
  Dolichyl phosphate D-mannose + [Protein]-L-serine <=> Dolichyl phosphate + G13027 (R07620, EC 2.4.1.109). Catalysed by dolichyl-phosphate-mannose-protein mannosyltransferase: R50912_03335.
